# Cardiolipin Biosynthesis CL(16:0/16:0/18:1(9Z)/22:1(13Z)) (SMP0098269, PW099292)

Organism: Drosophila melanogaster
Category: Metabolic

## Steps
1. NADH + Dihydroxyacetone phosphate + Hydrogen Ion => NAD + Glycerol 3-phosphate; catalyst: Glycerol-3-phosphate dehydrogenase [NAD(+)], cytoplasmic (Gpdh)
2. Palmityl-CoA + Glycerol 3-phosphate => Coenzyme A + LPA(16:0/0:0); catalyst: BcDNA.GH07066 (mino)
3. Palmityl-CoA + LPA(16:0/0:0) => Coenzyme A + PA(16:0/16:0); catalyst: 1-acyl-sn-glycerol-3-phosphate acyltransferase (Agpat1)
4. Transport: PA(16:0/16:0) [Mitochondrial Outer Membrane] => PA(16:0/16:0) [Mitochondrial Inner Membrane]
5. Cytidine triphosphate + PA(16:0/16:0) => Pyrophosphate + CDP-DG(16:0/16:0); catalyst: Phosphatidate cytidylyltransferase (CdsA-RA); EC 2.7.7.41
6. Glycerol 3-phosphate + CDP-DG(16:0/16:0) => Cytidine monophosphate + PGP(16:0/16:0); catalyst: CDP-diacylglycerol--glycerol-3-phosphate 3-phosphatidyltransferase (PL D); EC 2.7.8.5
7. Water + PGP(16:0/16:0) => PG(16:0/16:0) + Phosphate; catalyst: Phosphatidylglycerophosphatase and protein-tyrosine phosphatase 1 (PTPMT1)
8. CDP-DG(18:1(9Z)/22:1(13Z)) + PG(16:0/16:0) => Cytidine monophosphate + CL(16:0/16:0/18:1(9Z)/22:1(13Z)); catalyst: Probable cardiolipin synthase (CMP-forming) (CLS)

## Linked pathways
Glycolysis via Dihydroxyacetone phosphate

## Proteins
Phosphatidate cytidylyltransferase (CdsA-RA, B6IDT4); BcDNA.GH07066 (mino, Q9Y137); 1-acyl-sn-glycerol-3-phosphate acyltransferase (Agpat1, Q9VYJ4); Glycerol-3-phosphate dehydrogenase [NAD(+)], cytoplasmic (Gpdh, Q9VML0); CDP-diacylglycerol--glycerol-3-phosphate 3-phosphatidyltransferase (PL D, Q9VE36); Phosphatidylglycerophosphatase and protein-tyrosine phosphatase 1 (PTPMT1, Q9VCI6); Probable cardiolipin synthase (CMP-forming) (CLS, Q9VBN4)

## Metabolites
CDP-DG(16:0/16:0); CDP-DG(18:1(9Z)/22:1(13Z)); CL(16:0/16:0/18:1(9Z)/22:1(13Z)); Coenzyme A; Cytidine monophosphate; Cytidine triphosphate; Dihydroxyacetone phosphate; Glycerol 3-phosphate; Hydrogen Ion; LPA(16:0/0:0); NAD; NADH; PA(16:0/16:0); PG(16:0/16:0); PGP(16:0/16:0); Palmityl-CoA; Phosphate; Pyrophosphate; Water

## Description
Cardiolipin (CL) is an important component of the inner mitochondrial membrane where it constitutes about 20% of the total lipid composition. It is essential for the optimal function of numerous enzymes that are involved in mitochondrial energy metabolism (Wikipedia). Cardiolipin biosynthesis occurs mainly in the mitochondria, but there also exists an alternative synthesis route for CDP-diacylglycerol that takes place in the endoplasmic reticulum. This second route may supplement this pathway. All membrane-localized enzymes are coloured dark green in the image. First, dihydroxyacetone phosphate (or glycerone phosphate) from glycolysis is used by the cytosolic enzyme glycerol-3-phosphate dehydrogenase [NAD(+)] to synthesize sn-glycerol 3-phosphate. Second, the mitochondrial outer membrane enzyme glycerol-3-phosphate acyltransferase esterifies an acyl-group to the sn-1 position of sn-glycerol 3-phosphate to form 1-acyl-sn-glycerol 3-phosphate (lysophosphatidic acid or LPA). Third, the enzyme 1-acyl-sn-glycerol-3-phosphate acyltransferase converts LPA into phosphatidic acid (PA or 1,2-diacyl-sn-glycerol 3-phosphate) by esterifying an acyl-group to the sn-2 position of the glycerol backbone. PA is then transferred to the inner mitochondrial membrane to continue cardiolipin synthesis. Fourth, magnesium-dependent phosphatidate cytidylyltransferase catalyzes the conversion of PA into CDP-diacylglycerol. Fifth, CDP-diacylglycerol--glycerol-3-phosphate 3-phosphatidyltransferase synthesizes phosphatidylglycerophosphate (PGP). Sixth, phosphatidylglycerophosphatase and protein-tyrosine phosphatase dephosphorylates PGP to form phosphatidylglycerol (PG). Last, cardiolipin synthase catalyzes the synthesis of cardiolipin by transferring a phosphatidyl group from a second CDP-diacylglycerol to PG. It requires a divalent metal cation cofactor.